A KEGG organism pathway
Organism: Methylobacterium sp. AMS5 (Prokaryotes > Bacteria > Alphaproteobacteria > Methylobacterium)
Projected from a reference pathway through KEGG orthologs, so not all of it need apply to this organism.

## Reaction sequence 1
1. Nitrate => Nitrite. Nitrite + Acceptor + H2O <=> Nitrate + Reduced acceptor (R00798, EC 1.7.99.-). Catalysed by assimilatory nitrate reductase catalytic subunit: Y590_15725.
2. Nitrite => Ammonia. Ammonia + 2 H2O + 6 Oxidized ferredoxin <=> Nitrite + 6 Reduced ferredoxin + 6 H+ (R00790, EC 1.7.7.1). Catalysed by ferredoxin-nitrite reductase: nirA (Y590_22905). Alternatively: Ammonia + 3 NAD+ + 2 H2O <=> Nitrite + 3 NADH + 3 H+ (R00787, EC 1.7.1.4). Catalysed by nitrite reductase [NAD(P)H] large subunit: Y590_22910. Alternatively: Ammonia + 3 NADP+ + 2 H2O <=> Nitrite + 3 NADPH + 3 H+ (R00789, EC 1.7.1.4). Catalysed by nitrite reductase [NAD(P)H] large subunit: Y590_22910.

This pathway is Nitrogen cycle - Methylobacterium sp. AMS5.
KEGG pathway meta01310
Class: Pathway map

## Modules complete in this genome
- Assimilatory nitrate reduction, nitrate => ammonia (M00531)
